One subsystem of SRR9220790.asm1 (Gibbons-Lab/2021_microbiome_course_data), a genome-scale metabolic model of an organism or community that the file does not name: 66 reactions and 78 genes.
The model file names no subsystems; reactions are grouped by the subsystem or pathway that their identifiers have in BiGG, VMH, KEGG or MetaCyc, so a group may be only a fragment of its pathway.

reaction | equation | compartment | EC | gene rule | PMID
4 aminobutyrate reversible transport in via proton symport | 4-Aminobutanoate [extracellular space] + H+ [extracellular space] -> 4-Aminobutanoate [cytosol] + H+ [cytosol] | several | - | k141_69_6 | -
Acetaldehyde reversible transport | Acetaldehyde [extracellular space] <-> Acetaldehyde [cytosol] | several | - | none (spontaneous) | -
N-acetyl-D-mannosamine transport via PTS | N-Acetyl-D-mannosamine [extracellular space] + Phosphoenolpyruvate [cytosol] -> N-Acetyl-D-mannosamine 6-phosphate [cytosol] + Pyruvate [cytosol] | several | - | k141_247_77 or k141_261_14 | -
Acetate transporter | Acetate [extracellular space] -> Acetate [cytosol] | several | - | k141_273_104 | -
2 oxoglutarate reversible transport via symport | 2-Oxoglutarate [extracellular space] + H+ [extracellular space] -> 2-Oxoglutarate [cytosol] + H+ [cytosol] | several | - | k141_104_11 or k141_253_68 | -
L alanine reversible transport via proton symport | L-Alanine [extracellular space] + H+ [extracellular space] -> L-Alanine [cytosol] + H+ [cytosol] | several | - | k141_137_3 or k141_203_24 or k141_21_12 | -
Alanine-Sodium symporter | L-Alanine [extracellular space] + Sodium [extracellular space] -> L-Alanine [cytosol] + Sodium [cytosol] | several | - | k141_137_3 or k141_21_12 or k141_228_31 | -
L arganine reversible transport via proton symport | L-Arginine [extracellular space] + H+ [extracellular space] -> L-Arginine [cytosol] + H+ [cytosol] | several | - | k141_132_7 or k141_203_24 or k141_228_31 | -
ARGtiDF | L-Arginine [extracellular space] <-> L-Arginine [cytosol] | several | - | k141_228_31 | -
Benzoate transport (diffusion) | Benzoate [extracellular space] <-> Benzoate [cytosol] | several | - | none (spontaneous) | -
Choline transport via proton symport | Choline [extracellular space] + H+ [extracellular space] -> Choline [cytosol] + H+ [cytosol] | several | - | k141_104_109 or k141_175_2 | -
CO2 transporter via diffusion | CO2 [extracellular space] <-> CO2 [cytosol] | several | - | k141_266_1 (can also be spontaneous) | -
L cysteine reversible transport via proton symport | L-Cysteine [extracellular space] + H+ [extracellular space] -> L-Cysteine [cytosol] + H+ [cytosol] | several | - | k141_104_38 | -
Cytidine transport in via sodium symport | Cytidine [extracellular space] + Sodium [extracellular space] -> Cytidine [cytosol] + Sodium [cytosol] | several | - | k141_129_18 or k141_133_26 | -
Deoxyadenosine transport in via proton symport | Deoxyadenosine [extracellular space] + H+ [extracellular space] -> Deoxyadenosine [cytosol] + H+ [cytosol] | several | - | k141_129_18 or k141_133_26 | -
Deoxycytidine transport in via proton symport | Deoxycytidine [extracellular space] + H+ [extracellular space] -> Deoxycytidine [cytosol] + H+ [cytosol] | several | - | k141_129_18 or k141_133_26 or k141_203_29 | -
Deoxyguanosine transport in via proton symport | Deoxyguanosine [extracellular space] + H+ [extracellular space] -> Deoxyguanosine [cytosol] + H+ [cytosol] | several | - | k141_129_18 | -
Deoxyinosine transport in via proton symport | Deoxyinosine [extracellular space] + H+ [extracellular space] -> Deoxyinosine [cytosol] + H+ [cytosol] | several | - | k141_129_18 | -
Deoxyribose transport via ABC system | ATP [cytosol] + Deoxyribose [extracellular space] + H2O [cytosol] -> ADP [cytosol] + Deoxyribose [cytosol] + H+ [cytosol] + Phosphate [cytosol] | several | - | k141_64_2 and k141_64_3 and k141_64_4 and k141_64_5 | -
Deoxyuridine transport in via proton symport | Deoxyuridine [extracellular space] + H+ [extracellular space] -> Deoxyuridine [cytosol] + H+ [cytosol] | several | - | k141_129_18 or k141_133_26 | -
D lactate transport via proton symport | H+ [extracellular space] + D-Lactate [extracellular space] -> H+ [cytosol] + D-Lactate [cytosol] | several | - | k141_34_41 | -
Ethanolamine transport via diffusion  extracellular | Ethanolamine [extracellular space] <-> Ethanolamine [cytosol] | several | - | k141_261_40 | -
Iron  II  transport | Fe2+ [extracellular space] -> Fe2+ [cytosol] | several | - | k141_139_12 or k141_163_68 or k141_3_16 or k141_79_50 | -
Transport of N-Formimidoyl-L-Glutamate | N-Formimidoyl-L-glutamate [cytosol] <-> N-Formimidoyl-L-glutamate [extracellular space] | several | - | - | -
Formate transport via diffusion | Formate [cytosol] -> Formate [extracellular space] | several | - | k141_47_5 | -
Fructose transport via PEP:Pyr PTS (f6p generating) | D-Fructose [extracellular space] + Phosphoenolpyruvate [cytosol] -> D-Fructose 6-phosphate [cytosol] + Pyruvate [cytosol] | several | - | k141_133_23 or (k141_104_128 and k141_74_36) or (k141_3_54 and k141_3_55) or (k141_133_23 and k141_17_37 and k141_74_38) or (k141_17_37 and k141_17_38 and k141_17_39) or (k141_104_126 and k141_104_128 and k141_45_3 and k141_74_36) or (k141_17_38 and k141_17_39 and k141_45_2 and k141_74_35) | -
Fumarate transport via proton symport (2 H) | Fumarate [extracellular space] + 2 H+ [extracellular space] -> Fumarate [cytosol] + 2 H+ [cytosol] | several | - | k141_267_8 | -
D-glucose transport in via proton symport | D-Glucose [extracellular space] + H+ [extracellular space] -> D-Glucose [cytosol] + H+ [cytosol] | several | - | k141_138_37 or k141_240_75 | -
L glutamine reversible transport via proton symport | L-Glutamine [extracellular space] + H+ [extracellular space] -> L-Glutamine [cytosol] + H+ [cytosol] | several | - | k141_203_24 | -
Glyceraldehyde facilitated diffusion | D-Glyceraldehyde [extracellular space] <-> D-Glyceraldehyde [cytosol] | several | - | k141_266_1 or k141_3_29 | -
Glycolate transport via proton symport, reversible | Glycolate [extracellular space] + H+ [extracellular space] -> Glycolate [cytosol] + H+ [cytosol] | several | - | k141_274_60 or k141_34_41 | -
Glycerol transport via channel | Glycerol [cytosol] <-> Glycerol [extracellular space] | several | - | k141_266_1 or k141_3_29 | -
Glycine reversible transport via proton symport | Glycine [extracellular space] + H+ [extracellular space] -> Glycine [cytosol] + H+ [cytosol] | several | - | k141_137_3 or k141_203_24 or k141_21_12 or k141_79_31 | -
Glycine transport via sodium symport | Glycine [extracellular space] + Sodium [extracellular space] -> Glycine [cytosol] + Sodium [cytosol] | several | - | k141_137_3 | -
Guanine transport | Guanine [extracellular space] <-> Guanine [cytosol] | several | - | k141_236_7 | -
Guanine reversible transport via proton symport | Guanine [extracellular space] + H+ [extracellular space] -> Guanine [cytosol] + H+ [cytosol] | several | - | k141_138_19 or k141_22_33 | -
H2O transport via diffusion | H2O [extracellular space] <-> H2O [cytosol] | several | - | k141_138_37 or k141_266_1 or k141_3_29 (can also be spontaneous) | -
Hypoxanthine reversible transport via proton symport | H+ [extracellular space] + Hypoxanthine [extracellular space] -> H+ [cytosol] + Hypoxanthine [cytosol] | several | - | k141_138_19 or k141_22_33 | -
L lysine reversible transport via proton symport | H+ [extracellular space] + L-Lysine [extracellular space] -> H+ [cytosol] + L-Lysine [cytosol] | several | - | k141_203_24 | -
LYStiDF | L-Lysine [extracellular space] <-> L-Lysine [cytosol] | several | - | k141_203_24 or k141_228_31 | -
L lactate reversible transport via proton symport | H+ [extracellular space] + L-Lactate [extracellular space] -> H+ [cytosol] + L-Lactate [cytosol] | several | - | k141_109_19 or k141_274_60 or k141_34_41 | -
Maltotetraose transport via ABC system | ATP [cytosol] + H2O [cytosol] + Maltotetraose [extracellular space] -> ADP [cytosol] + H+ [cytosol] + Maltotetraose [cytosol] + Phosphate [cytosol] | several | 3.6.3 | k141_244_10 and k141_244_8 and k141_244_9 | -
Maltose transport in via proton symport | H+ [extracellular space] + Maltose [extracellular space] -> H+ [cytosol] + Maltose [cytosol] | several | - | k141_273_66 | -
Malate transport via proton symport (2 H) | 2 H+ [extracellular space] + L-Malate [extracellular space] -> 2 H+ [cytosol] + L-Malate [cytosol] | several | - | k141_267_8 | -
D mannose transport in via proton symport | H+ [extracellular space] + D-Mannose [extracellular space] -> H+ [cytosol] + D-Mannose [cytosol] | several | - | k141_17_30 or k141_273_66 | -
Sodium transport (uniport) | Sodium [extracellular space] -> Sodium [cytosol] | several | - | k141_138_37 or k141_43_138 | -
Sodium proton antiporter  HNA is 11 | H+ [extracellular space] + Sodium [cytosol] -> H+ [cytosol] + Sodium [extracellular space] | several | - | k141_115_118 or k141_115_90 or k141_236_2 or k141_273_95 or k141_43_138 | -
Ammonia reversible transport | Ammonium [extracellular space] <-> Ammonium [cytosol] | several | - | k141_252_10 or k141_3_29 | -
Nmntp | H+ [extracellular space] + NMN [extracellular space] -> H+ [cytosol] + NMN [cytosol] | several | - | k141_212_131 | -
Heme transport | Protoheme [extracellular space] <-> Protoheme [cytosol] | several | - | - | -
Phosphate reversible transport via symport | H+ [extracellular space] + Phosphate [extracellular space] -> H+ [cytosol] + Phosphate [cytosol] | several | - | k141_122_2 or k141_69_119 | -
Pantothenate reversible transport via proton symport | H+ [extracellular space] + (R)-Pantothenate [extracellular space] -> H+ [cytosol] + (R)-Pantothenate [cytosol] | several | - | k141_43_137 | -
L proline reversible transport via proton symport | H+ [extracellular space] + L-Proline [extracellular space] -> H+ [cytosol] + L-Proline [cytosol] | several | - | k141_146_9 or k141_225_14 or k141_227_21 or k141_238_118 or k141_253_68 or k141_43_90 | -
Na+/Proline-L symporter | Sodium [extracellular space] + L-Proline [extracellular space] -> Sodium [cytosol] + L-Proline [cytosol] | several | - | k141_238_118 | -
Pyruvate transport in via proton symport | H+ [extracellular space] + Pyruvate [extracellular space] -> H+ [cytosol] + Pyruvate [cytosol] | several | - | k141_227_21 | -
Spermidine transport in via proton antiport | H+ [extracellular space] + Spermidine [cytosol] -> H+ [cytosol] + Spermidine [extracellular space] | several | - | k141_241_40 | -
Succinate transport via proton symport | H+ [extracellular space] + Succinate [extracellular space] -> H+ [cytosol] + Succinate [cytosol] | several | - | k141_104_11 or k141_267_8 or k141_43_63 | -
Thymidine transport in via sodium symport | Sodium [extracellular space] + Thymidine [extracellular space] -> Sodium [cytosol] + Thymidine [cytosol] | several | - | k141_129_18 or k141_133_26 | -
Thymine reversible transport via facilated diffusion | Thymine [extracellular space] <-> Thymine [cytosol] | several | - | k141_236_7 | -
Uracil transport via facilated diffusion | Uracil [extracellular space] <-> Uracil [cytosol] | several | - | k141_136_40 or k141_236_7 | -
Urea transport via facilitate diffusion | Urea [extracellular space] <-> Urea [cytosol] | several | - | k141_138_37 or k141_266_1 or k141_3_29 | -
Uridine transport in via proton symport | H+ [extracellular space] + Uridine [extracellular space] -> H+ [cytosol] + Uridine [cytosol] | several | - | k141_129_18 or k141_133_26 or k141_203_29 | -
D xylose reversible transport | D-Xylose [extracellular space] <-> D-Xylose [cytosol] | several | - | k141_138_2 or (k141_104_126 and k141_104_128 and k141_45_4) | -
Ornithine transport via diffusion | Ornithine [extracellular space] <-> Ornithine [cytosol] | several | - | k141_228_31 | -
Putrescine/ornithine antiporter | Ornithine [cytosol] + Putrescine [extracellular space] <-> Ornithine [extracellular space] + Putrescine [cytosol] | several | - | k141_264_43 | -
Orntithine reversible transport in via proton symport | H+ [extracellular space] + Ornithine [extracellular space] -> H+ [cytosol] + Ornithine [cytosol] | several | - | k141_203_24 | -

Genes: k141_69_6, k141_247_77, k141_261_14, k141_273_104, k141_104_11, k141_253_68, k141_137_3, k141_203_24, k141_21_12, k141_228_31, k141_132_7, k141_104_109, k141_175_2, k141_266_1, k141_104_38, k141_129_18, k141_133_26, k141_203_29, k141_64_2, k141_64_3, k141_64_4, k141_64_5, k141_34_41, k141_261_40, k141_139_12, k141_163_68, k141_3_16, k141_79_50, k141_47_5, k141_133_23, k141_104_128, k141_74_36, k141_3_54, k141_3_55, k141_17_37, k141_74_38, k141_17_38, k141_17_39, k141_104_126, k141_45_3, k141_45_2, k141_74_35, k141_267_8, k141_138_37, k141_240_75, k141_3_29, k141_274_60, k141_79_31, k141_236_7, k141_138_19, k141_22_33, k141_109_19, k141_244_10, k141_244_8, k141_244_9, k141_273_66, k141_17_30, k141_43_138, k141_115_118, k141_115_90, k141_236_2, k141_273_95, k141_252_10, k141_212_131, k141_122_2, k141_69_119, k141_43_137, k141_146_9, k141_225_14, k141_227_21, k141_238_118, k141_43_90, k141_264_43, k141_241_40, k141_43_63, k141_136_40, k141_138_2, k141_45_4

Subsystem: Transport, extracellular